652.6 (emmamglass/ProbioticsAndWomensHealth): Selenocompound metabolism
Organism: Aeromonas schubertii
9 reactions and 25 genes.
The model file names no subsystems; reactions are grouped by the subsystem or pathway that their identifiers have in BiGG, VMH, KEGG or MetaCyc, so a group may be only a fragment of its pathway.
Gene identifiers with a prefix, such as chw:A2J15_004335, appear to be sequence matches in KEGG and can belong to other species.

1. Hydrogen selenide:NADP+ oxidoreductase, EC 1.8.1.-, 1.8.1.9
   Selenite + 3 NADPH + 4 H+ <=> Selenide + 3 H2O + 3 NADP  (cytosol)
   Genes: chw:A2J15_004335 or mter:4434518_02166 or talb:FTW19_12730 or asr:WL1483_3230 or pto:PTO0734 or chy:CHY_0560 or gtn:GTNG_2170

2. Selenide,Water Dikinase, EC 2.7.9.3
   H2O + ATP + Selenide <=> Selenophosphate + Phosphate + AMP + H+  (cytosol)
   Genes: asr:WL1483_2528 or nax:HC341_03540

3. Selenocysteine synthase, EC 2.9.1.1
   L-Seryl-tRNA(Sec) + Selenophosphate <=> L-Selenocysteinyl-tRNA(Sec) + Phosphate + 2 H+  (cytosol)
   Genes: asr:WL1483_548

4. methaneselenol:NADP+ oxidoreductase, EC 1.8.1.9
   Methylselenic acid + 2 NADPH + 3 H+ <=> Methaneselenol + 2 H2O + 2 NADP  (cytosol)
   Genes: chw:A2J15_004335 or mter:4434518_02166 or talb:FTW19_12730 or asr:WL1483_3230 or pto:PTO0734 or chy:CHY_0560 or gtn:GTNG_2170

5. Selenomethionine methanethiol-lyase (deaminating), EC 4.4.1.1, 4.4.1.11
   Selenomethionine + H2O <=> Methaneselenol + NH3 + 2-Oxobutyrate  (cytosol)
   Genes: cbi:CLJ_B0032 or asr:WL1483_3315

6. ATP:selenate adenylyltransferase, EC 2.7.7.4
   Selenate + ATP <=> PPi + Adenylylselenate  (cytosol)
   Genes: anc:GBB76_10480 or rpe:RPE_1761 or asr:WL1483_2805 or asr:WL1483_2358 or alus:STSP2_00020 or rop:ROP_09870

7. O-phosphorylhomoserine phosphate-lyase (adding selenocysteine), EC 2.5.1.48
   O-Phosphorylhomoserine + Selenocysteine <=> Phosphate + Selenocystathionine  (cytosol)
   Genes: asr:WL1483_1955

8. Selenocystathionine L-homocysteine-lyase (deaminating), EC 4.4.1.8
   Selenocystathionine + H2O <=> Selenohomocysteine + NH3 + Pyruvate  (cytosol)
   Genes: asr:WL1483_2807 or asr:WL1483_1482 or fno:Fnod_0217

9. 5-methyltetrahydropteroyltri-L-glutamate:L-selenohomocysteine Se-methyltransferase, EC 2.1.1.13, 2.1.1.14
   5-Methyltetrahydropteroyltri-L-glutamate + Selenohomocysteine <=> Tetrahydropteroyltri-L-glutamate + Selenomethionine  (cytosol)
   Genes: asr:WL1483_1765 or asr:WL1483_3947 or daa:AKL17_2636